Pseudomonas_E_iridis_S13_bc10_testmultiplegenomes (TheMEMOLab/SalmonMicrobialGenomeAtlas_SMGA): Glycine, serine, alanine, and threonine metabolism
Organism: an organism or community that the file does not name
26 reactions and 50 genes.

1. Aminoacetone:Oxygen Oxidoreductase (Deaminating) (Flavin-Containing) (AACTOOR), EC 1.4.3.21, 1.4.3.4, 1.4.3.6
   ammonioacetone + H2O + O2 -> Hydrogen peroxide + methylglyoxal + Ammonium  (cytosol)
   Genes: Pseudomonas_E_iridis_S13_bc10__testmultiplegenomes.RAST.CDS.4949 or Pseudomonas_E_iridis_S13_bc10__testmultiplegenomes.RAST.CDS.5539

2. aspartate kinase, irreversible (ASPKi)
   L-aspartate + ATP -> 4-Phospho-L-aspartate + ADP  (cytosol)
   Genes: Pseudomonas_E_iridis_S13_bc10__testmultiplegenomes.RAST.CDS.211

3. aspartate-semialdehyde dehydrogenase (ASAD), EC 1.2.1.11
   L-Aspartate 4-semialdehyde + NADP+ + phosphate <-> 4-Phospho-L-aspartate + H+ + NADPH  (cytosol)
   Genes: Pseudomonas_E_iridis_S13_bc10__testmultiplegenomes.RAST.CDS.2525 or Pseudomonas_E_iridis_S13_bc10__testmultiplegenomes.RAST.CDS.3172

4. Choline sulfate sulfohydrolase (CHOLSH), EC 3.1.6.6
   Choline sulfate + H2O -> Choline + H+ + sulfate  (cytosol)
   Genes: Pseudomonas_E_iridis_S13_bc10__testmultiplegenomes.RAST.CDS.4415

5. choline dehydrogenase (CHOLD), EC 1.1.1, 1.1.1.1
   Choline + NAD+ -> betaine aldehyde + H+ + NADH  (cytosol)
   Genes: Pseudomonas_E_iridis_S13_bc10__testmultiplegenomes.RAST.CDS.4993 or (Pseudomonas_E_iridis_S13_bc10__testmultiplegenomes.RAST.CDS.369 or Pseudomonas_E_iridis_S13_bc10__testmultiplegenomes.RAST.CDS.5136 or Pseudomonas_E_iridis_S13_bc10__testmultiplegenomes.RAST.CDS.3130)

6. betaine-aldehyde dehydrogenase (BETALDHx), EC 1.2.1.8
   betaine aldehyde + H2O + NAD+ -> glycine betaine + 2 H+ + NADH  (cytosol)
   Genes: Pseudomonas_E_iridis_S13_bc10__testmultiplegenomes.RAST.CDS.4994

7. betaine-aldehyde dehydrogenase (BETALDHy), EC 1.2.1.8
   betaine aldehyde + H2O + NADP+ -> glycine betaine + 2 H+ + NADPH  (cytosol)
   Genes: Pseudomonas_E_iridis_S13_bc10__testmultiplegenomes.RAST.CDS.4994

8. glycerate dehydrogenase (GLYD)
   H+ + 3-hydroxypyruvate + NADH <-> D-glycerate + NAD+  (cytosol)
   Genes: Pseudomonas_E_iridis_S13_bc10__testmultiplegenomes.RAST.CDS.3515 or Pseudomonas_E_iridis_S13_bc10__testmultiplegenomes.RAST.CDS.5567

9. Glycerate dehydrogenase (NADP) (GLYDy)
   H+ + 3-hydroxypyruvate + NADPH <-> D-glycerate + NADP+  (cytosol)
   Genes: Pseudomonas_E_iridis_S13_bc10__testmultiplegenomes.RAST.CDS.3515

10. homoserine dehydrogenase (NADH) (HSDx)
   L-homoserine + NAD+ <-> L-Aspartate 4-semialdehyde + H+ + NADH  (cytosol)
   Genes: Pseudomonas_E_iridis_S13_bc10__testmultiplegenomes.RAST.CDS.3413

11. homoserine dehydrogenase (NADPH) (HSDy), EC 1.1.1.3
   L-homoserine + NADP+ <-> L-Aspartate 4-semialdehyde + H+ + NADPH  (cytosol)
   Genes: Pseudomonas_E_iridis_S13_bc10__testmultiplegenomes.RAST.CDS.3413

12. homoserine kinase (HSK), EC 2.7.1.39
   ATP + L-homoserine -> ADP + H+ + O-phosphonato-L-homoserine(2-)  (cytosol)
   Genes: Pseudomonas_E_iridis_S13_bc10__testmultiplegenomes.RAST.CDS.2675 or Pseudomonas_E_iridis_S13_bc10__testmultiplegenomes.RAST.CDS.4383

13. Threonine Synthase (THRS), EC 4.2.3.1
   H2O + O-phosphonato-L-homoserine(2-) -> phosphate + L-threonine  (cytosol)
   Genes: Pseudomonas_E_iridis_S13_bc10__testmultiplegenomes.RAST.CDS.3412

14. Threonine Aldolase (THRAr)
   L-threonine <-> Acetaldehyde + Glycine  (cytosol)
   Genes: Pseudomonas_E_iridis_S13_bc10__testmultiplegenomes.RAST.CDS.209 or Pseudomonas_E_iridis_S13_bc10__testmultiplegenomes.RAST.CDS.5025

15. glycine-cleavage complex (GCCa), EC 1.4.4.2
   Glycine + H+ + Lipoylprotein -> S-Aminomethyldihydrolipoylprotein + CO2  (cytosol)
   Genes: Pseudomonas_E_iridis_S13_bc10__testmultiplegenomes.RAST.CDS.1617 or (Pseudomonas_E_iridis_S13_bc10__testmultiplegenomes.RAST.CDS.96 or Pseudomonas_E_iridis_S13_bc10__testmultiplegenomes.RAST.CDS.4810) or Pseudomonas_E_iridis_S13_bc10__testmultiplegenomes.RAST.CDS.1618

16. glycine cleavage complex (GCCb), EC 2.1.2.10
   S-Aminomethyldihydrolipoylprotein + 5,6,7,8-Tetrahydrofolate -> Dihydrolipolprotein + 5,10-Methylenetetrahydrofolate + Ammonium  (cytosol)
   Genes: (Pseudomonas_E_iridis_S13_bc10__testmultiplegenomes.RAST.CDS.93 or Pseudomonas_E_iridis_S13_bc10__testmultiplegenomes.RAST.CDS.4808) and (Pseudomonas_E_iridis_S13_bc10__testmultiplegenomes.RAST.CDS.97 or Pseudomonas_E_iridis_S13_bc10__testmultiplegenomes.RAST.CDS.4809)

17. glycine-cleavage complex (GCCc), EC 1.8.1.4
   Dihydrolipolprotein + NAD+ -> H+ + Lipoylprotein + NADH  (cytosol)
   Genes: Pseudomonas_E_iridis_S13_bc10__testmultiplegenomes.RAST.CDS.4567

18. Glycine Hydroxymethyltransferase, Reversible (GHMT2r), EC 2.1.2.1
   L-serine + 5,6,7,8-Tetrahydrofolate <-> Glycine + H2O + 5,10-Methylenetetrahydrofolate  (cytosol)
   Genes: Pseudomonas_E_iridis_S13_bc10__testmultiplegenomes.RAST.CDS.5027 or Pseudomonas_E_iridis_S13_bc10__testmultiplegenomes.RAST.CDS.4544 or Pseudomonas_E_iridis_S13_bc10__testmultiplegenomes.RAST.CDS.5395 or Pseudomonas_E_iridis_S13_bc10__testmultiplegenomes.RAST.CDS.5394

19. L-Threonine Deaminase (THRD_L), EC 4.3.1.19
   L-threonine -> 2-Oxobutanoate + Ammonium  (cytosol)
   Genes: Pseudomonas_E_iridis_S13_bc10__testmultiplegenomes.RAST.CDS.4853 or Pseudomonas_E_iridis_S13_bc10__testmultiplegenomes.RAST.CDS.1470

20. 3-Phospho-D-glycerateNAD+ 2-oxidoreductase (PGCDr)
   3-Phospho-D-glycerate + NAD+ <-> 3-phosphonatooxypyruvate(3-) + H+ + NADH  (cytosol)
   Genes: Pseudomonas_E_iridis_S13_bc10__testmultiplegenomes.RAST.CDS.999 or Pseudomonas_E_iridis_S13_bc10__testmultiplegenomes.RAST.CDS.3061 or Pseudomonas_E_iridis_S13_bc10__testmultiplegenomes.RAST.CDS.1792 or Pseudomonas_E_iridis_S13_bc10__testmultiplegenomes.RAST.CDS.4847 or Pseudomonas_E_iridis_S13_bc10__testmultiplegenomes.RAST.CDS.4846

21. Phosphoserine Transaminase (PSERT), EC 2.6.1.52
   3-phosphonatooxypyruvate(3-) + L-glutamate -> 2-Oxoglutarate + O-Phospho-L-serine  (cytosol)
   Genes: Pseudomonas_E_iridis_S13_bc10__testmultiplegenomes.RAST.CDS.417

22. Phosphoserine Phosphatase (L-Serine) (PSP_L), EC 3.1.3.3
   H2O + O-Phospho-L-serine -> phosphate + L-serine  (cytosol)
   Genes: Pseudomonas_E_iridis_S13_bc10__testmultiplegenomes.RAST.CDS.1230 or (Pseudomonas_E_iridis_S13_bc10__testmultiplegenomes.RAST.CDS.2763 or Pseudomonas_E_iridis_S13_bc10__testmultiplegenomes.RAST.CDS.2675 or Pseudomonas_E_iridis_S13_bc10__testmultiplegenomes.RAST.CDS.3956 or Pseudomonas_E_iridis_S13_bc10__testmultiplegenomes.RAST.CDS.4877 or Pseudomonas_E_iridis_S13_bc10__testmultiplegenomes.RAST.CDS.4855)

23. phosphoserine phosphatase (d_Serine) (PSP_D), EC 3.1.3.3
   H2O + D-O-Phosphoserine -> phosphate + D-serine  (cytosol)
   Genes: Pseudomonas_E_iridis_S13_bc10__testmultiplegenomes.RAST.CDS.1230

24. d_Serine deaminase (SERD_D), EC 4.3.1.18
   D-serine -> Ammonium + Pyruvate  (cytosol)
   Genes: Pseudomonas_E_iridis_S13_bc10__testmultiplegenomes.RAST.CDS.1271

25. sarcosine oxidase (SARCOX), EC 1.5.3.1
   H2O + O2 + Sarcosine -> formaldehyde + Glycine + Hydrogen peroxide  (cytosol)
   Genes: Pseudomonas_E_iridis_S13_bc10__testmultiplegenomes.RAST.CDS.5029 or (Pseudomonas_E_iridis_S13_bc10__testmultiplegenomes.RAST.CDS.5028 and Pseudomonas_E_iridis_S13_bc10__testmultiplegenomes.RAST.CDS.5030) or Pseudomonas_E_iridis_S13_bc10__testmultiplegenomes.RAST.CDS.5031

26. L-allo-Threonine Aldolase (THRA2i)
   L-Allo-threonine -> Acetaldehyde + Glycine  (cytosol)
   Genes: Pseudomonas_E_iridis_S13_bc10__testmultiplegenomes.RAST.CDS.5025 or Pseudomonas_E_iridis_S13_bc10__testmultiplegenomes.RAST.CDS.209